AGORA2 Escherichia coli KTE113: Butanoate metabolism
Organism: Escherichia coli KTE113
10 reactions and 11 genes.

- 2-Oxoglutarate + proton + Nicotinamide adenine dinucleotide - reduced ⇌ 2-hydroxyglutarate + Nicotinamide adenine dinucleotide in the cytosol. 2-hydroxyglutarate dehydrogenase (EC 1.1.99.2), encoded by WP_001350145.1.
- (S)-3-hydroxybutanoyl-CoA(4-) ⇌ (R)-3-hydroxybutanoyl-CoA(4-) in the cytosol. (S)-3-Hydroxybutanoyl-coa[c] 3-epimerase (EC 5.1.2.3), encoded by (WIE_RS10190 or WIE_RS02490) or (WIE_RS10190 or WIE_RS02490).
- Acetoacetyl-CoA + Acetate ⇌ Acetoacetate + Acetyl-CoA in the cytosol. Acetyl-CoA:acetoacetyl-CoA transferase, reversible (EC 2.8.3.8), encoded by (WIE_RS13715 or WIE_RS10760) and (WIE_RS10765 or WIE_RS13715).
- (R)-3-hydroxybutyrate + Nicotinamide adenine dinucleotide ⇌ Acetoacetate + proton + Nicotinamide adenine dinucleotide - reduced in the cytosol. (R)-3-Hydroxybutanoate:NAD+ oxidoreductase (EC 1.1.1.30), encoded by WIE_RS08370.
- Acetate + Butanoyl-CoA ⇌ Acetyl-CoA + Butyrate in the cytosol. Acetyl-CoA:butyrate-CoA transferase, reversible (EC 2.8.3.8), encoded by (WIE_RS13715 or WIE_RS10765) and (WIE_RS10760 or WIE_RS13715).
- Flavin adenine dinucleotide oxidized + glutaryl-CoA(5-) + proton → crotonoyl-CoA(4-) + Carbon dioxide + Flavin adenine dinucleotide reduced in the cytosol. glutaryl-CoA dehydrogenase (EC 1.3.8.6), no gene assigned.
- crotonoyl-CoA(4-) + proton + Nicotinamide adenine dinucleotide - reduced ⇌ Butanoyl-CoA + Nicotinamide adenine dinucleotide in the cytosol. acyl-CoA dehydrogenase (butanoyl-CoA) (EC 1.3.8.1), encoded by WIE_RS20710.
- D-Malate + Nicotinamide adenine dinucleotide → Carbon dioxide + Nicotinamide adenine dinucleotide - reduced + Pyruvate in the cytosol. malate decarboxylating oxidoreductase (decarboxylating) (EC 1.1.1.83), encoded by WIE_RS0124085 and WIE_RS0124085.
- Water + Nicotinamide adenine dinucleotide + Succinic semialdehyde ⇌ 2 proton + Nicotinamide adenine dinucleotide - reduced + Succinate in the cytosol. succinate-semialdehyde dehydrogenase (NAD), reversible (EC 1.2.1.16, 1.2.1.24), encoded by WIE_RS14405.
- Water + Nicotinamide adenine dinucleotide phosphate + Succinic semialdehyde ⇌ 2 proton + Nicotinamide adenine dinucleotide phosphate - reduced + Succinate in the cytosol. succinate-semialdehyde dehydrogenase (NADP), reversible (EC 1.2.1.16), encoded by WIE_RS08760.

Genes: WP_001350145.1, WIE_RS10190, WIE_RS02490, WIE_RS13715, WIE_RS10760, WIE_RS10765, WIE_RS20710, WIE_RS08370, WIE_RS0124085, WIE_RS14405, WIE_RS08760